One subsystem of AGORA2 Acinetobacter pittii ANC 4052, a genome-scale metabolic model of Acinetobacter pittii ANC 4052, version 2.01: 17 reactions and 9 genes.

1. 8-amino-7-oxononanoate synthase, EC 2.3.1.47
   L-alanine + H+ + Pimeloyl-CoA ⇌ 8-Amino-7-oxononanoate + CO2 + CoA  (cytosol)

2. adenosylmethionine-8-amino-7-oxononanoate transaminase, EC 2.6.1.62
   8-Amino-7-oxononanoate + S-Adenosyl-L-methionine ⇌ S-Adenosyl-4-methylthio-2-oxobutanoate + 7,8-Diaminononanoate  (cytosol)
   Genes: 1217689.3.1629.peg

3. dethiobiotin synthase, EC 6.3.3.3
   ATP + CO2 + 7,8-Diaminononanoate → ADP + Dethiobiotin + 3 H+ + phosphate  (cytosol)
   Genes: 1217689.3.1632.peg

4. Biotin synthase, EC 2.8.1.6
   S-Adenosyl-L-methionine + Dethiobiotin + Sulfur → Biotin + 5-Deoxyadenosine + H+ + L-methionine  (cytosol)
   Genes: 1217689.3.2320.peg

5. 8-amino-7-oxononanoate synthase (pimeloyl-ACP), EC 2.3.1.47
   L-alanine + H+ + Pimeloyl-ACP ⇌ 8-Amino-7-oxononanoate + acyl carrier protein + CO2  (cytosol)
   Genes: 1217689.3.peg.1630

6. biotin-[acetyl-CoA-carboxylase] ligase, irreversible, EC 6.2.1.11, 6.3.4.9, 6.3.4.10, 6.3.4.11, 6.3.4.15
   Biotinyl-5-AMP + Diphosphate → ATP + Biotin + H+  (cytosol)
   Genes: g.31207.CDS.1764

7. biotin-carboxyl-carrier-protein:carbon-dioxide ligase (ADP-forming)
   Holocarboxylase (biotin covalent bound to Lys residue of apoC) + ATP + Bicarbonate → ADP + Carboxybiotin-carboxyl-carrier protein + H+ + phosphate  (cytosol)
   Genes: g.31207.CDS.1764 and (g.31207.CDS.3266 or g.31207.CDS.2416) and g.31207.CDS.1764 and (g.31207.CDS.3303 or g.31207.CDS.2416)

8. Malonyl-CoA methyltransferase BioC, EC 2.1.1.197
   S-Adenosyl-L-methionine + Malonyl-CoA → S-Adenosyl-L-homocysteine + Malonyl-CoA methyl ester  (cytosol)

9. Malonyl-CoA condensation catalyzed by FabH
   H+ + Malonyl-[acyl-carrier protein] + Malonyl-CoA methyl ester → 3-ketoglutaryl-ACP methyl ester + CO2 + CoA  (cytosol)

10. 3-ketoacyl-ACP-reductase (FabG)
   3-ketoglutaryl-ACP methyl ester + H+ + NADPH → 3-hydroxyglutaryl-ACP methyl ester + NADP+  (cytosol)

11. 3-hydroxyacyl-ACP-dehydratase (FabZ)
   3-hydroxyglutaryl-ACP methyl ester → Enoylglutaryl-ACP methyl ester + H2O  (cytosol)

12. Enoyl-ACP-reductase (FabI)
   Enoylglutaryl-ACP methyl ester + H+ + NADPH → Glutaryl-ACP methyl ester + NADP+  (cytosol)

13. Glutaryl-ACP condensation catalyzed by FabB or FabF
   Glutaryl-ACP methyl ester + H+ + Malonyl-[acyl-carrier protein] → 3-ketopimeloyl-ACP methyl ester + acyl carrier protein + CO2  (cytosol)

14. 3-ketoacyl-ACP-reductase (FabG)
   3-ketopimeloyl-ACP methyl ester + H+ + NADPH → 3-hydroxypimeloyl-ACP methyl ester + NADP+  (cytosol)

15. 3-hydroxyacyl-ACP-dehydratase (FabZ)
   3-hydroxypimeloyl-ACP methyl ester → Enoylpimeloyl-ACP methyl ester + H2O  (cytosol)

16. Enoyl-ACP-reductase (FabI)
   Enoylpimeloyl-ACP methyl ester + H+ + NADPH → NADP+ + Pimeloyl-ACP methyl ester  (cytosol)

17. Cleavage of ester from pimeloyl-ACP methyl ester (BioH), EC 3.1.1.85
   H2O + Pimeloyl-ACP methyl ester → H+ + methanol + Pimeloyl-ACP  (cytosol)
   Genes: 1217689.3.1628_4.peg

Subsystem: Biotin metabolism